One subsystem of AGORA2 Clostridium sp M62 1, a genome-scale metabolic model of Clostridium sp M62 1, version 2.01: 3 reactions and 7 genes.

1. prephenate dehydrogenase, EC 1.3.1.12
   NAD+ + Prephenate -> 3-(4-hydroxyphenyl)pyruvate + CO2 + NADH  (cytosol)
   Genes: 411486.3.3496_15.peg

2. Tyrosine Transaminase, EC 2.6.1.1, 2.6.1.5, 2.6.1.57, 2.6.1.9
   2-Oxoglutarate + L-tyrosine <-> 3-(4-hydroxyphenyl)pyruvate + L-glutamate  (cytosol)
   Genes: 411486.3.1036_21.peg or 411486.3.2129_21.peg or 411486.3.2357_21.peg or 411486.3.3099_21.peg or 411486.3.3308_16_21.peg or 411486.3.3308_16_21.peg

3. PrephenateNADP+ oxidoreductase(decarboxylating), EC 1.3.1.13
   NADP+ + Prephenate -> 3-(4-hydroxyphenyl)pyruvate + CO2 + NADPH  (cytosol)
   Genes: 411486.3.peg.3496

Genes: 411486.3.3496_15.peg, 411486.3.peg.3496, 411486.3.1036_21.peg, 411486.3.2129_21.peg, 411486.3.2357_21.peg, 411486.3.3099_21.peg, 411486.3.3308_16_21.peg

Subsystem: Tyrosine metabolism